A KEGG organism pathway
Organism: Achromobacter sp. PD1 (Prokaryotes > Bacteria > Betaproteobacteria > Achromobacter)
Derived from the reference map by orthology, which does not show that the pathway is active here.
Only part of this genome's gene assignments is listed here.

Reaction sequence 1 (genes listed for only part of it):
1) Oxaloacetate + Propanoyl-CoA <=> 2-Methylcitrate. 2-Methylcitrate + CoA <=> Propanoyl-CoA + Oxaloacetate + H2O (R00931, EC 2.3.3.5). Catalysed by 2-methylcitrate synthase: prpC (ACM1PE_03905).
2) 2-Methylcitrate <=> 2-Methyl-trans-aconitate. 2-Methylcitrate <=> 2-Methyl-trans-aconitate + H2O (R11263, EC 4.2.1.117). Catalysed by 2-methylcitrate dehydratase (2-methyl-trans-aconitate forming): acnD (ACM1PE_24420).
3) 2-Methyl-trans-aconitate <=> (Z)-But-2-ene-1,2,3-tricarboxylate (R11264, EC 5.3.3.-). Catalysed by 2-methylaconitate isomerase: prpF (ACM1PE_24425).
4) (Z)-But-2-ene-1,2,3-tricarboxylate <=> (2S,3R)-3-Hydroxybutane-1,2,3-tricarboxylate. (2S,3R)-3-Hydroxybutane-1,2,3-tricarboxylate <=> (Z)-But-2-ene-1,2,3-tricarboxylate + H2O (R04425, EC 4.2.1.99). Catalysed by aconitate hydratase 2 / 2-methylisocitrate dehydratase: acnB (ACM1PE_17910); aconitate hydratase A / 2-methylisocitrate dehydratase: acnA (ACM1PE_17985).
5) (2S,3R)-3-Hydroxybutane-1,2,3-tricarboxylate <=> Succinate. (2S,3R)-3-Hydroxybutane-1,2,3-tricarboxylate <=> Pyruvate + Succinate (R00409, EC 4.1.3.30). Catalysed by isocitrate/methylisocitrate lyase: aceA (ACM1PE_17670); methylisocitrate lyase: prpB (ACM1PE_03910).
6) Succinate <=> Fumarate. Quinone + Succinate <=> Hydroquinone + Fumarate (R02164, EC 1.3.5.1). Catalysed by succinate dehydrogenase flavoprotein subunit: sdhA (ACM1PE_03935); succinate dehydrogenase membrane anchor subunit: sdhD (ACM1PE_03930).
7) Fumarate <=> (S)-Malate. (S)-Malate <=> Fumarate + H2O (R01082, EC 4.2.1.2). Catalysed by fumarate hydratase, class II: fumC (ACM1PE_00900).
8) (S)-Malate <=> Oxaloacetate. Reaction R00342 or R00361.

Reaction sequence 2 (genes listed for only part of it):
1) Nitrate => Nitrite. Nitrite + Acceptor + H2O <=> Nitrate + Reduced acceptor (R00798, EC 1.7.99.-). Catalysed by nitrate reductase / nitrite oxidoreductase, beta subunit: narH (ACM1PE_11025); nitrate reductase gamma subunit: narI (ACM1PE_11035); nitrate reductase (cytochrome): napA (ACM1PE_08115). Alternatively: Nitrate + Hydroquinone <=> Nitrite + Quinone + H2O (R09497, EC 1.7.5.1). Catalysed by nitrate reductase / nitrite oxidoreductase, beta subunit: narH; nitrate reductase gamma subunit: narI. Alternatively: 2 Ferrocytochrome + Nitrate <=> 2 Ferricytochrome + Nitrite + H2O (R03071, EC 1.9.6.1). Catalysed by nitrate reductase (cytochrome): napA.
2) Nitrite <=> Ammonia. Reaction R00787 or R05712.

Reaction sequence 3 (genes listed for only part of it):
1) Acetyl-CoA <=> Pyruvate. Reaction R01196 or R10866.
2) Pyruvate <=> Phosphoenolpyruvate. ATP + Pyruvate + H2O <=> AMP + Phosphoenolpyruvate + Orthophosphate (R00199, EC 2.7.9.2). Catalysed by pyruvate, water dikinase: ppsA (ACM1PE_10230).
3) Phosphoenolpyruvate <=> Oxaloacetate. Orthophosphate + Oxaloacetate <=> H2O + Phosphoenolpyruvate + CO2 (R00345, EC 4.1.1.31). Catalysed by phosphoenolpyruvate carboxylase: ppc (ACM1PE_32020).
4) Oxaloacetate <=> (S)-Malate. Reaction R00342.
5) (S)-Malate <=> Fumarate. Reaction R01082 (fumC), as in step 7 of reaction sequence 1.
6) Fumarate <=> Succinate. Reaction R02164 (sdhA, sdhD), as in step 6 of reaction sequence 1.
7) Succinate <=> Succinyl-CoA. ATP + Succinate + CoA <=> ADP + Orthophosphate + Succinyl-CoA (R00405, EC 6.2.1.5). Catalysed by succinyl-CoA synthetase alpha subunit: sucD (ACM1PE_05155); succinyl-CoA synthetase beta subunit: sucC (ACM1PE_05150).
8) Succinyl-CoA <=> 2-Oxoglutarate. Reaction R01197.
9) 2-Oxoglutarate <=> Isocitrate. Isocitrate + NADP+ <=> 2-Oxoglutarate + CO2 + NADPH + H+ (R00267, EC 1.1.1.42). Catalysed by isocitrate dehydrogenase: icd (ACM1PE_01765).
10) Isocitrate <=> cis-Aconitate. Isocitrate <=> cis-Aconitate + H2O (R01900, EC 4.2.1.3). Catalysed by aconitate hydratase 2 / 2-methylisocitrate dehydratase: acnB; aconitate hydratase A / 2-methylisocitrate dehydratase: acnA.
11) cis-Aconitate <=> Citrate. Citrate <=> cis-Aconitate + H2O (R01325, EC 4.2.1.3). Catalysed by aconitate hydratase 2 / 2-methylisocitrate dehydratase: acnB; aconitate hydratase A / 2-methylisocitrate dehydratase: acnA.
12) Citrate <=> (3S)-Citryl-CoA. Reaction R01322.
13) (3S)-Citryl-CoA <=> Oxaloacetate + Acetyl-CoA. Reaction R00354.

Reaction sequence 4 (genes listed for only part of it):
1) D-Fructose 6-phosphate + D-Glyceraldehyde 3-phosphate <=> D-Erythrose 4-phosphate + D-Xylulose 5-phosphate (R01067, EC 2.2.1.1). Catalysed by transketolase: tkt (ACM1PE_21305).
2) D-Erythrose 4-phosphate + D-Fructose 6-phosphate <=> Sedoheptulose 7-phosphate + D-Glyceraldehyde 3-phosphate. Reaction R08575.
3) Sedoheptulose 7-phosphate + D-Glyceraldehyde 3-phosphate <=> D-Ribose 5-phosphate + D-Xylulose 5-phosphate (R01641, EC 2.2.1.1). Catalysed by transketolase: tkt.
4) D-Xylulose 5-phosphate <=> D-Ribulose 5-phosphate. Reaction R01529.
5) D-Ribulose 5-phosphate <=> D-Ribose 5-phosphate. D-Ribose 5-phosphate <=> D-Ribulose 5-phosphate (R01056, EC 5.3.1.6). Catalysed by ribose 5-phosphate isomerase A: rpiA (ACM1PE_05815).

Reaction sequence 5 (genes listed for only part of it):
1) Catechol <=> cis,cis-Muconate. Reaction R00817.
2) cis,cis-Muconate <=> (S)-5-Oxo-2,5-dihydrofuran-2-acetate. Reaction R06989.
3) (S)-5-Oxo-2,5-dihydrofuran-2-acetate <=> 2-Oxo-2,3-dihydrofuran-5-acetate (R06990, EC 5.3.3.4). Catalysed by muconolactone D-isomerase: catC (ACM1PE_31970).
4) 2-Oxo-2,3-dihydrofuran-5-acetate <=> 3-Oxoadipate. 2-Oxo-2,3-dihydrofuran-5-acetate + H2O <=> 3-Oxoadipate (R02991, EC 3.1.1.24). Catalysed by 3-oxoadipate enol-lactonase: pcaD (ACM1PE_31960).

Further reactions:
  Acetyl-CoA <=> Malonyl-CoA. ATP + Acetyl-CoA + HCO3- <=> ADP + Orthophosphate + Malonyl-CoA (R00742, EC 6.4.1.2). Catalysed by acetyl-CoA carboxylase, biotin carboxylase subunit: accC (ACM1PE_32320); acetyl-CoA carboxylase carboxyl transferase subunit beta: accD (ACM1PE_03430); acetyl-CoA carboxylase biotin carboxyl carrier protein: accB (ACM1PE_32315).
  3-Hydroxypropionyl-CoA <=> Propenoyl-CoA. 3-Hydroxypropionyl-CoA <=> Propenoyl-CoA + H2O (R03045, EC 4.2.1.17). Catalysed by enoyl-CoA hydratase: ACM1PE_27100.
  Crotonoyl-CoA <=> (S)-3-Hydroxybutanoyl-CoA. (S)-3-Hydroxybutanoyl-CoA <=> Crotonoyl-CoA + H2O (R03026, EC 4.2.1.17). Catalysed by enoyl-CoA hydratase: ACM1PE_27100.
  Acetoacetyl-CoA <=> Acetyl-CoA. 2 Acetyl-CoA <=> CoA + Acetoacetyl-CoA (R00238, EC 2.3.1.16). Catalysed by acetyl-CoA acyltransferase: ACM1PE_14040.
  Oxaloacetate + Acetyl-CoA <=> Citrate. Citrate + CoA <=> Acetyl-CoA + H2O + Oxaloacetate (R00351, EC 2.3.3.1, 2.3.3.5). Catalysed by citrate synthase: gltA (ACM1PE_03950); 2-methylcitrate synthase: prpC.
  Isocitrate <=> Oxalosuccinate. Isocitrate + NADP+ <=> Oxalosuccinate + NADPH + H+ (R01899, EC 1.1.1.42). Catalysed by isocitrate dehydrogenase: icd.
  Oxalosuccinate <=> 2-Oxoglutarate. Oxalosuccinate <=> 2-Oxoglutarate + CO2 (R00268, EC 1.1.1.42). Catalysed by isocitrate dehydrogenase: icd.
  2-Oxoglutarate <=> L-Glutamate. L-Glutamate + NADP+ + H2O <=> 2-Oxoglutarate + Ammonia + NADPH + H+ (R00248, EC 1.4.1.4). Catalysed by glutamate dehydrogenase (NADP+): gdhA (ACM1PE_30550).
  3-Phospho-D-glyceroyl phosphate <=> D-Glyceraldehyde 3-phosphate. D-Glyceraldehyde 3-phosphate + Orthophosphate + NAD+ <=> 3-Phospho-D-glyceroyl phosphate + NADH + H+ (R01061, EC 1.2.1.12). Catalysed by glyceraldehyde 3-phosphate dehydrogenase (phosphorylating): gap (ACM1PE_21300).
  D-Glyceraldehyde 3-phosphate <=> Glycerone phosphate (R01015, EC 5.3.1.1). Catalysed by triosephosphate isomerase (TIM): tpiA (ACM1PE_02195).
  D-Glyceraldehyde 3-phosphate + Glycerone phosphate <=> D-Fructose 1,6-bisphosphate. D-Fructose 1,6-bisphosphate <=> Glycerone phosphate + D-Glyceraldehyde 3-phosphate (R01068, EC 4.1.2.13). Catalysed by fructose-bisphosphate aldolase, class II: fba (ACM1PE_21045).
  D-Erythrose 4-phosphate + Glycerone phosphate <=> Sedoheptulose 1,7-bisphosphate. Sedoheptulose 1,7-bisphosphate <=> Glycerone phosphate + D-Erythrose 4-phosphate (R01829, EC 4.1.2.13). Catalysed by fructose-bisphosphate aldolase, class II: fba.
  5-Oxopentanoate <=> Glutarate. 5-Oxopentanoate + NAD+ + H2O <=> Glutarate + NADH + H+ (R02401, EC 1.2.1.20). Catalysed by succinate-semialdehyde dehydrogenase / glutarate-semialdehyde dehydrogenase: ACM1PE_29400.
  Glycine <=> L-Serine. 5,10-Methylenetetrahydrofolate + Glycine + H2O <=> Tetrahydrofolate + L-Serine (R00945, EC 2.1.2.1). Catalysed by glycine hydroxymethyltransferase: glyA (ACM1PE_32550).
  2-Phospho-D-glycerate <=> Phosphoenolpyruvate. 2-Phospho-D-glycerate <=> Phosphoenolpyruvate + H2O (R00658, EC 4.2.1.11). Catalysed by enolase 1/2/3: eno (ACM1PE_03840).
  Phenylacetic acid <=> Phenylacetyl-CoA. ATP + Phenylacetic acid + CoA <=> AMP + Diphosphate + Phenylacetyl-CoA (R02539, EC 6.2.1.30). Catalysed by phenylacetate-CoA ligase: paaK (ACM1PE_04640).
  Phenylacetyl-CoA <=> 2-(1,2-Epoxy-1,2-dihydrophenyl)acetyl-CoA. Phenylacetyl-CoA + Oxygen + NADPH + H+ <=> 2-(1,2-Epoxy-1,2-dihydrophenyl)acetyl-CoA + H2O + NADP+ (R09838, EC 1.14.13.149). Catalysed by ring-1,2-phenylacetyl-CoA epoxidase subunit PaaA: paaA (ACM1PE_04600); ring-1,2-phenylacetyl-CoA epoxidase subunit PaaB: paaB (ACM1PE_04605).
  2-(1,2-Epoxy-1,2-dihydrophenyl)acetyl-CoA <=> 2-Oxepin-2(3H)-ylideneacetyl-CoA (R09837, EC 5.3.3.18). Catalysed by 2-(1,2-epoxy-1,2-dihydrophenyl)acetyl-CoA isomerase: paaG (ACM1PE_04630).
  3-Oxo-5,6-dehydrosuberyl-CoA <=> 5-Carboxy-2-pentenoyl-CoA. 3-Oxo-5,6-dehydrosuberyl-CoA + CoA <=> 5-Carboxy-2-pentenoyl-CoA + Acetyl-CoA (R09839, EC 2.3.1.223). Catalysed by 2-(1,2-epoxy-1,2-dihydrophenyl)acetyl-CoA isomerase: paaG.
  5-Carboxy-2-pentenoyl-CoA <=> (3S)-3-Hydroxyadipyl-CoA. 5-Carboxy-2-pentenoyl-CoA + H2O <=> (3S)-3-Hydroxyadipyl-CoA (R06942, EC 4.2.1.17). Catalysed by enoyl-CoA hydratase: ACM1PE_27100.
  3-Oxoadipyl-CoA <=> Succinyl-CoA. Succinyl-CoA + Acetyl-CoA <=> CoA + 3-Oxoadipyl-CoA (R00829, EC 2.3.1.16, 2.3.1.174). Catalysed by acetyl-CoA acyltransferase: ACM1PE_14040; 3-oxoadipyl-CoA thiolase: pcaF (ACM1PE_16440).
  10-Formyltetrahydrofolate <=> 5,10-Methenyltetrahydrofolate. 5,10-Methenyltetrahydrofolate + H2O <=> 10-Formyltetrahydrofolate + H+ (R01655, EC 3.5.4.9). Catalysed by methylenetetrahydrofolate dehydrogenase (NADP+) / methenyltetrahydrofolate cyclohydrolase: folD (ACM1PE_09695).
  5,10-Methenyltetrahydrofolate <=> 5,10-Methylenetetrahydrofolate. 5,10-Methylenetetrahydrofolate + NADP+ <=> 5,10-Methenyltetrahydrofolate + NADPH (R01220, EC 1.5.1.5). Catalysed by methylenetetrahydrofolate dehydrogenase (NADP+) / methenyltetrahydrofolate cyclohydrolase: folD.
  5,10-Methylenetetrahydrofolate <=> 5-Methyltetrahydrofolate. 5-Methyltetrahydrofolate + NAD+ <=> 5,10-Methylenetetrahydrofolate + NADH + H+ (R07168, EC 1.5.1.54). Catalysed by methylenetetrahydrofolate reductase (NADH): metF (ACM1PE_30280).
  Maleic acid <=> Fumarate (R01087, EC 5.2.1.1). Catalysed by maleate isomerase: ACM1PE_24740.
  D-Galactonate <=> 2-Dehydro-3-deoxy-D-galactonate. D-Galactonate <=> 2-Dehydro-3-deoxy-D-galactonate + H2O (R03033, EC 4.2.1.6). Catalysed by galactonate dehydratase: dgoD (ACM1PE_25605).
  4-Phospho-L-aspartate <=> L-Aspartate 4-semialdehyde. L-Aspartate 4-semialdehyde + Orthophosphate + NADP+ <=> 4-Phospho-L-aspartate + NADPH + H+ (R02291, EC 1.2.1.11). Catalysed by aspartate-semialdehyde dehydrogenase: asd (ACM1PE_06690).
  2-Hydroxy-5-carboxymethylmuconate semialdehyde <=> 5-Carboxymethyl-2-hydroxymuconate. 2-Hydroxy-5-carboxymethylmuconate semialdehyde + NAD+ + H2O <=> 5-Carboxymethyl-2-hydroxymuconate + NADH + H+ (R04418, EC 1.2.1.60). Catalysed by 5-carboxymethyl-2-hydroxymuconic-semialdehyde dehydrogenase: hpaE (ACM1PE_16620).
  Sulfate <=> Adenylyl sulfate. ATP + Sulfate <=> Diphosphate + Adenylyl sulfate (R00529, EC 2.7.7.4). Catalysed by sulfate adenylyltransferase subunit 2: cysD (ACM1PE_04520).
  Fumarate + Acetoacetate <=> 4-Fumarylacetoacetate. Acetoacetate + Fumarate <=> 4-Fumarylacetoacetate + H2O (R01364, EC 3.7.1.2). Catalysed by fumarylacetoacetase: fahA (ACM1PE_23735).
  Pyruvate <=> Phosphoenolpyruvate. ATP + Pyruvate <=> ADP + Phosphoenolpyruvate (R00200, EC 2.7.1.40). Catalysed by pyruvate kinase: pyk (ACM1PE_00695).
  Pyruvate <=> Acetyl-CoA. Pyruvate + CoA + NAD+ <=> Acetyl-CoA + CO2 + NADH + H+ (R00209, EC 1.2.1.104). Catalysed by pyruvate dehydrogenase E1 component: mdeB (ACM1PE_03970), aceE (ACM1PE_09710); pyruvate dehydrogenase E2 component (dihydrolipoyllysine-residue acetyltransferase): aceF (ACM1PE_09715).
  Succinate semialdehyde <=> Succinate. Succinate semialdehyde + NAD+ + H2O <=> Succinate + NADH + H+ (R00713, EC 1.2.1.16). Catalysed by succinate-semialdehyde dehydrogenase / glutarate-semialdehyde dehydrogenase: ACM1PE_29400.
  Succinate semialdehyde <=> Succinate. Succinate semialdehyde + NADP+ + H2O <=> Succinate + NADPH + H+ (R00714, EC 1.2.1.16, 1.2.1.79). Catalysed by succinate-semialdehyde dehydrogenase / glutarate-semialdehyde dehydrogenase: ACM1PE_29400.
  2-Oxoglutarate <=> Succinyl-CoA. 2-Oxoglutarate + CoA + NAD+ <=> Succinyl-CoA + CO2 + NADH + H+ (R08549, EC 1.2.1.105). Catalysed by 2-oxoglutarate dehydrogenase E1 component: ACM1PE_04005; 2-oxoglutarate dehydrogenase E2 component (dihydrolipoamide succinyltransferase): odhB (ACM1PE_04010).
  L-Glutamate <=> L-Glutamyl-tRNA(Glu). tRNA(Glu) + L-Glutamate + ATP <=> L-Glutamyl-tRNA(Glu) + Diphosphate + AMP (R05578, EC 6.1.1.17). Catalysed by glutamyl-tRNA synthetase: gltX (ACM1PE_32425).
  L-Glutamyl-tRNA(Glu) <=> (S)-4-Amino-5-oxopentanoate. L-Glutamyl-tRNA(Glu) + NADPH + H+ <=> (S)-4-Amino-5-oxopentanoate + tRNA(Glu) + NADP+ (R04109, EC 1.2.1.70). Catalysed by glutamyl-tRNA reductase: hemA (ACM1PE_31930).
  5-Aminolevulinate <=> Porphobilinogen. 2 5-Aminolevulinate <=> Porphobilinogen + 2 H2O (R00036, EC 4.2.1.24). Catalysed by porphobilinogen synthase: hemB (ACM1PE_29555).
  Isocitrate <=> Glyoxylate. Isocitrate <=> Succinate + Glyoxylate (R00479, EC 4.1.3.1). Catalysed by isocitrate/methylisocitrate lyase: aceA.
  L-Serine <=> O-Acetyl-L-serine. L-Serine + Acetyl-CoA <=> O-Acetyl-L-serine + CoA (R00586, EC 2.3.1.30). Catalysed by serine O-acetyltransferase: epsC (ACM1PE_18430).
  L-Serine <=> 5,10-Methylenetetrahydromethanopterin. L-Serine + 5,6,7,8-Tetrahydromethanopterin <=> 5,10-Methylenetetrahydromethanopterin + Glycine + H2O (R09099, EC 2.1.2.1). Catalysed by glycine hydroxymethyltransferase: glyA.
  2-Phospho-D-glycerate <=> 3-Phospho-D-glycerate (R01518, EC 5.4.2.11). Catalysed by 2,3-bisphosphoglycerate-dependent phosphoglycerate mutase: gpmA (ACM1PE_31005).
  Homogentisate <=> 4-Maleylacetoacetate. Homogentisate + Oxygen <=> 4-Maleylacetoacetate (R02519, EC 1.13.11.5). Catalysed by homogentisate 1,2-dioxygenase: hmgA (ACM1PE_23730).
  4-Maleylacetoacetate <=> 4-Fumarylacetoacetate (R03181, EC 5.2.1.2). Catalysed by maleylacetoacetate isomerase: maiA (ACM1PE_04685), maiA (ACM1PE_09315), maiA (ACM1PE_32265).
  Formate <=> CO2. Formate + NAD+ <=> H+ + CO2 + NADH (R00519, EC 1.17.1.9). Catalysed by formate dehydrogenase iron-sulfur subunit: fdxH (ACM1PE_27370).
  L-Aspartate 4-semialdehyde <=> (2S,4S)-4-Hydroxy-2,3,4,5-tetrahydrodipicolinate. L-Aspartate 4-semialdehyde + Pyruvate <=> (2S,4S)-4-Hydroxy-2,3,4,5-tetrahydrodipicolinate + H2O (R10147, EC 4.3.3.7). Catalysed by 4-hydroxy-tetrahydrodipicolinate synthase: dapA (ACM1PE_19060).
  3-Oxopimeloyl-CoA <=> Glutaryl-CoA. 3-Oxopimeloyl-CoA + CoA <=> Glutaryl-CoA + Acetyl-CoA (R05586, EC 2.3.1.16). Catalysed by acetyl-CoA acyltransferase: ACM1PE_14040.
  D-Glucose 1-phosphate <=> UDP-glucose. UTP + D-Glucose 1-phosphate <=> Diphosphate + UDP-glucose (R00289, EC 2.7.7.9). Catalysed by UTP--glucose-1-phosphate uridylyltransferase: galU (ACM1PE_01345).
  O-Phospho-L-serine <=> L-Serine. O-Phospho-L-serine + H2O <=> L-Serine + Orthophosphate (R00582, EC 3.1.3.3). Catalysed by phosphoserine phosphatase: serB (ACM1PE_03055).
  D-Fructose 1-phosphate <=> Glycerone phosphate. D-Fructose 1-phosphate <=> Glycerone phosphate + D-Glyceraldehyde (R02568, EC 4.1.2.13). Catalysed by fructose-bisphosphate aldolase, class II: fba.
  Butanoyl-CoA <=> Crotonoyl-CoA. Butanoyl-CoA + NAD+ <=> Crotonoyl-CoA + NADH + H+ (R01171, EC 1.3.1.44). Catalysed by enoyl-[acyl-carrier protein] reductase / trans-2-enoyl-CoA reductase (NAD+): fabV (ACM1PE_12700).
  Pyridoxamine <=> Pyridoxal. Pyridoxamine + H2O + Oxygen <=> Pyridoxal + Ammonia + Hydrogen peroxide (R01710, EC 1.4.3.5). Catalysed by pyridoxamine 5'-phosphate oxidase: pdxH (ACM1PE_00965).
  Pyridoxine <=> Pyridoxal. Pyridoxine + Oxygen <=> Pyridoxal + Hydrogen peroxide (R01711, EC 1.4.3.5). Catalysed by pyridoxamine 5'-phosphate oxidase: pdxH.
  O-Phospho-L-homoserine <=> L-Threonine. O-Phospho-L-homoserine + H2O <=> L-Threonine + Orthophosphate (R01466, EC 4.2.3.1). Catalysed by threonine synthase: thrC (ACM1PE_05290).
  L-Homoserine <=> O-Succinyl-L-homoserine. Succinyl-CoA + L-Homoserine <=> CoA + O-Succinyl-L-homoserine (R01777, EC 2.3.1.46). Catalysed by homoserine O-acetyltransferase/O-succinyltransferase: metX (ACM1PE_26590).
  N-Succinyl-LL-2,6-diaminoheptanedioate <=> LL-2,6-Diaminoheptanedioate. N-Succinyl-LL-2,6-diaminoheptanedioate + H2O <=> Succinate + LL-2,6-Diaminoheptanedioate (R02734, EC 3.5.1.18). Catalysed by succinyl-diaminopimelate desuccinylase: dapE (ACM1PE_16110).
  LL-2,6-Diaminoheptanedioate <=> meso-2,6-Diaminoheptanedioate (R02735, EC 5.1.1.7). Catalysed by diaminopimelate epimerase: dapF (ACM1PE_30200).
  7-Methyl-3-oxo-6-octenoyl-CoA <=> 5-Methylhex-4-enoyl-CoA + Acetyl-CoA. 7-Methyl-3-oxo-6-octenoyl-CoA + CoA <=> 5-Methylhex-4-enoyl-CoA + Acetyl-CoA (R08091, EC 2.3.1.16). Catalysed by acetyl-CoA acyltransferase: ACM1PE_14040.
  (2E)-5-Methylhexa-2,4-dienoyl-CoA <=> 3-Hydroxy-5-methylhex-4-enoyl-CoA. (2E)-5-Methylhexa-2,4-dienoyl-CoA + H2O <=> 3-Hydroxy-5-methylhex-4-enoyl-CoA (R08093, EC 4.2.1.17). Catalysed by enoyl-CoA hydratase: ACM1PE_27100.
  5-Methyl-3-oxo-4-hexenoyl-CoA <=> 3-Methylcrotonyl-CoA. 5-Methyl-3-oxo-4-hexenoyl-CoA + CoA <=> 3-Methylcrotonyl-CoA + Acetyl-CoA (R08095, EC 2.3.1.16). Catalysed by acetyl-CoA acyltransferase: ACM1PE_14040.
  O-Phospho-L-serine <=> 3-Phosphonooxypyruvate. O-Phospho-L-serine + 2-Oxoglutarate <=> 3-Phosphonooxypyruvate + L-Glutamate (R04173, EC 2.6.1.52). Catalysed by phosphoserine aminotransferase: serC (ACM1PE_04365).
  2,3,4,5-Tetrahydrodipicolinate <=> (2S,4S)-4-Hydroxy-2,3,4,5-tetrahydrodipicolinate. 2,3,4,5-Tetrahydrodipicolinate + NAD+ + H2O <=> (2S,4S)-4-Hydroxy-2,3,4,5-tetrahydrodipicolinate + NADH + H+ (R04198, EC 1.17.1.8). Catalysed by 4-hydroxy-tetrahydrodipicolinate reductase: dapB (ACM1PE_01655).
  2,3,4,5-Tetrahydrodipicolinate <=> (2S,4S)-4-Hydroxy-2,3,4,5-tetrahydrodipicolinate. 2,3,4,5-Tetrahydrodipicolinate + NADP+ + H2O <=> (2S,4S)-4-Hydroxy-2,3,4,5-tetrahydrodipicolinate + NADPH + H+ (R04199, EC 1.17.1.8). Catalysed by 4-hydroxy-tetrahydrodipicolinate reductase: dapB.
  2,3,4,5-Tetrahydrodipicolinate <=> N-Succinyl-2-L-amino-6-oxoheptanedioate. Succinyl-CoA + 2,3,4,5-Tetrahydrodipicolinate + H2O <=> CoA + N-Succinyl-2-L-amino-6-oxoheptanedioate (R04365, EC 2.3.1.117). Catalysed by 2,3,4,5-tetrahydropyridine-2,6-dicarboxylate N-succinyltransferase: dapD (ACM1PE_16105), dapD (ACM1PE_27015).
  Benzoylacetyl-CoA <=> Benzoyl-CoA. Benzoylacetyl-CoA + CoA <=> Benzoyl-CoA + Acetyl-CoA (R05506, EC 2.3.1.16). Catalysed by acetyl-CoA acyltransferase: ACM1PE_14040.
  3,24-Dioxocholest-4-en-26-oyl-CoA <=> 3-Oxochol-4-en-24-oyl-CoA. 3,24-Dioxocholest-4-en-26-oyl-CoA + CoA <=> 3-Oxochol-4-en-24-oyl-CoA + Propanoyl-CoA (R13467, EC 2.3.1.16). Catalysed by acetyl-CoA acyltransferase: ACM1PE_14040.
  3,22-Dioxochol-4-en-24-oyl-CoA <=> 3-Oxopregnene-20-carboxyl-CoA. 3,22-Dioxochol-4-en-24-oyl-CoA + CoA <=> 3-Oxopregnene-20-carboxyl-CoA + Acetyl-CoA (R13471, EC 2.3.1.16). Catalysed by acetyl-CoA acyltransferase: ACM1PE_14040.
  3-[(3aS,4S,5R,7aS)-5-Hydroxy-7a-methyl-1-oxooctahydro-1H-inden-4-yl]-3-oxopropanoyl-CoA <=> (3aS,4S,5R,7aS)-5-Hydroxy-7a-methyl-1-oxooctahydro-1H-indene-4-carboxyl-CoA + Acetyl-CoA. 3-[(3aS,4S,5R,7aS)-5-Hydroxy-7a-methyl-1-oxooctahydro-1H-inden-4-yl]-3-oxopropanoyl-CoA + CoA <=> (3aS,4S,5R,7aS)-5-Hydroxy-7a-methyl-1-oxooctahydro-1H-indene-4-carboxyl-CoA + Acetyl-CoA (R13479, EC 2.3.1.16). Catalysed by acetyl-CoA acyltransferase: ACM1PE_14040.
  9-Carboxy-6-methyl-3,7-dioxononanoyl-CoA <=> 7-Carboxy-4-methyl-5-oxoheptanoyl-CoA. 9-Carboxy-6-methyl-3,7-dioxononanoyl-CoA + CoA <=> 7-Carboxy-4-methyl-5-oxoheptanoyl-CoA + Acetyl-CoA (R13483, EC 2.3.1.16). Catalysed by acetyl-CoA acyltransferase: ACM1PE_14040.

Other genes on the map:
  fdx (ACM1PE_15855): ferredoxin, 2Fe-2S [K04755]
  fdx (ACM1PE_26805): ferredoxin, 2Fe-2S [K04755]

The pathway described above: Microbial metabolism in diverse environments - Achromobacter sp. PD1
KEGG pathway acpd01120
Class: Pathway map

Modules complete in this genome:
  Dissimilatory nitrate reduction, nitrate => ammonia (M00530)
  Methylcitrate cycle (M00982)
